Inositol phosphate metabolism in Helicobacter pylori OK310
Subsystem of AGORA2 Helicobacter pylori OK310, a genome-scale metabolic model of Helicobacter pylori OK310, version 2.01. It holds 3 reactions and 4 genes.
Reactions are grouped by the subsystem they have in other AGORA2 strains.

- ATP + 1D-myo-inositol 1,4,5-trisphosphate(6-) → ADP + H+ + 1D-myo-inositol 1,3,4,5-tetrakisphosphate(8-) in the cytoplasm. Inositol-1, 4, 5-Trisphosphate 3-Kinase, encoded by HPOK310_RS01685 or WP_015428725.1.
- H2O + myo-inositol hexakisphosphate(12-) ⇌ myo-inositol 1,3,4,5,6-pentakisphosphate(10-) + phosphate in the cytoplasm. myo-Inositol-hexakisphosphate 6-phosphohydrolase, encoded by HPOK310_RS03275.
- ATP + 1-phosphatidyl-1D-myo-inositol 4-phosphate(3-) ⇌ ADP + H+ + phosphatidylinositol 4,5-bisphosphate in the cytoplasm. ATP:1-phosphatidyl-1D-myo-inositol-4-phosphate 5-phosphotransferase, encoded by WP_001216265.1.

Genes: HPOK310_RS01685, WP_015428725.1, HPOK310_RS03275, WP_001216265.1